Pentose phosphate pathway in Neisseria sicca 4320
Subsystem of AGORA2 Neisseria sicca 4320, a genome-scale metabolic model of Neisseria sicca 4320, version 2.01. It holds 17 reactions and 13 genes.
Reactions are grouped by the subsystem they have in other AGORA2 strains.

- ATP + 2-deoxy-D-ribose → 2-deoxy-D-ribose 5-phosphate(2-) + ADP + proton in the cytoplasm. Deoxyribokinase (EC 2.7.1.15), encoded by NSCA4_RS0106165. Rhea 30874; KEGG R02750; MetaNetX MNXR97781.
- Sedoheptulose 1,7-bisphosphate ⇌ Dihydroxyacetone phosphate + D-Erythrose 4-phosphate in the cytoplasm. Sedoheptulose 1,7-bisphosphate D-glyceraldehyde-3-phosphate-lyase (EC 4.1.2.13), encoded by NSCA4_RS0104075. MetaNetX MNXR2186.
- Glyceraldehyde 3-phosphate + Sedoheptulose 7-phosphate ⇌ D-Erythrose 4-phosphate + D-Fructose 6-phosphate in the cytoplasm. Transaldolase (EC 2.2.1.2), encoded by NSCA4_RS0110080. KEGG R01827; MetaNetX MNXR104715.
- D-Erythrose 4-phosphate + D-xylulose 5-phosphate(2-) ⇌ D-Fructose 6-phosphate + Glyceraldehyde 3-phosphate in the cytoplasm. Transketolase (EC 2.2.1.1), encoded by NSCA4_RS0112105. KEGG R01830; MetaNetX MNXR104869.
- 2-Dehydro-3-deoxy-D-gluconate 6-phosphate ⇌ Glyceraldehyde 3-phosphate + Pyruvate in the cytoplasm. 2-dehydro-3-deoxy-D-gluconate-6-phosphate (EC 4.1.2.14), encoded by NSCA4_RS0106545 and NSCA4_RS0106545. MetaNetX MNXR55318.
- alpha-D-Ribose 5-phosphate + D-xylulose 5-phosphate(2-) ⇌ Glyceraldehyde 3-phosphate + Sedoheptulose 7-phosphate in the cytoplasm. Transketolase (EC 2.2.1.1), encoded by NSCA4_RS0112105. MetaNetX MNXR104868.
- beta-D-glucose 6-phosphate + Nicotinamide adenine dinucleotide phosphate ⇌ 6-phospho-D-glucono-1,5-lactone + proton + Nicotinamide adenine dinucleotide phosphate - reduced in the cytoplasm. beta-D-Glucose-6-phosphateNADP+ 1-oxoreductase (EC 1.1.1.49), encoded by NSCA4_RS0106555. MetaNetX MNXR2456.
- D-Glucose 6-phosphate + Nicotinamide adenine dinucleotide phosphate ⇌ 6-phospho-D-glucono-1,5-lactone + proton + Nicotinamide adenine dinucleotide phosphate - reduced in the cytoplasm. Glucose 6-Phosphate Dehydrogenase (EC 1.1.1.363, 1.1.1.49), encoded by NSCA4_RS0106555. Rhea 15844; KEGG R00835; MetaNetX MNXR99907.
- 6-phospho-D-glucono-1,5-lactone + Water → 6-Phospho-D-gluconate + proton in the cytoplasm. 6-Phosphogluconolactonase (EC 3.1.1.31), encoded by NSCA4_RS0106560. Rhea 12559; KEGG R02035; MetaNetX MNXR102539.
- 6-Phospho-D-gluconate → 2-Dehydro-3-deoxy-D-gluconate 6-phosphate + Water in the cytoplasm. 6-phosphogluconate dehydratase (EC 4.2.1.12), encoded by NSCA4_RS0106550. MetaNetX MNXR1874.
- 6-Phospho-D-gluconate + Nicotinamide adenine dinucleotide phosphate → Carbon dioxide + Nicotinamide adenine dinucleotide phosphate - reduced + D-ribulose 5-phosphate(2-) in the cytoplasm. Phosphogluconate Dehydrogenase (EC 1.1.1.351, 1.1.1.44), encoded by NSCA4_RS0104875. Rhea 10119; KEGG R01528; MetaNetX MNXR100389.
- D-ribulose 5-phosphate(2-) ⇌ D-xylulose 5-phosphate(2-) in the cytoplasm. Ribulose 5-Phosphate 3-Epimerase (EC 5.1.3.1), encoded by NSCA4_RS0106790. KEGG R01529; MetaNetX MNXR104083.
- alpha-D-Ribose 5-phosphate ⇌ D-ribulose 5-phosphate(2-) in the cytoplasm. Ribose-5-Phosphate Isomerase (EC 5.3.1.6), encoded by NSCA4_RS0109735. MetaNetX MNXR104084.
- 6-Phospho-D-gluconate + Nicotinamide adenine dinucleotide → Carbon dioxide + Nicotinamide adenine dinucleotide - reduced + D-ribulose 5-phosphate(2-) in the cytoplasm. phosphogluconate dehydrogenase, NAD-dependent, encoded by NSCA4_RS0104875. MetaNetX MNXR22552.
- ATP + D-gluconate → 6-Phospho-D-gluconate + ADP + proton in the cytoplasm. gluconokinase (EC 2.7.1.12), encoded by NSCA4_RS0102030. Rhea 19436; KEGG R01737; MetaNetX MNXR100390.
- ATP + D-ribose → ADP + proton + alpha-D-Ribose 5-phosphate in the cytoplasm. Ribokinase (EC 2.7.1.15), encoded by NSCA4_RS0106165. MetaNetX MNXR103431.
- ATP + alpha-D-Ribose 5-phosphate ⇌ AMP + proton + 5-Phospho-alpha-D-ribose 1-diphosphate in the cytoplasm. Phosphoribosylpyrophosphate Synthetase (EC 2.7.6.1), encoded by NSCA4_RS0106945. MetaNetX MNXR103215.

Genes: NSCA4_RS0106165, NSCA4_RS0106545, NSCA4_RS0106550, NSCA4_RS0104075, NSCA4_RS0106555, NSCA4_RS0104875, NSCA4_RS0102030, NSCA4_RS0106560, NSCA4_RS0106945, NSCA4_RS0106790, NSCA4_RS0109735, NSCA4_RS0110080, NSCA4_RS0112105